Channel-type facilitator in an organism or community that the file does not name
Subsystem of SRR9220787.asm1 (Gibbons-Lab/2021_microbiome_course_data), a genome-scale metabolic model of an organism or community that the file does not name. It holds 3 reactions and 10 genes.
The model file names no subsystems; reactions are grouped by the subsystem or pathway that their identifiers have in BiGG, VMH, KEGG or MetaCyc, so a group may be only a fragment of its pathway.

- H+ [extracellular space] + Potassium [cytosol] → H+ [cytosol] + Potassium [extracellular space]. Potassium transport out via proton antiport, encoded by k141_142_25.
- Nitrite [cytosol] ⇌ Nitrite [extracellular space]. Nitrite transport, extracellular, encoded by k141_162_48 or k141_26_70 or k141_28_5 or k141_59_116 or k141_70_30.
- Zinc [extracellular space] → Zinc [cytosol]. Cation Diffusion Facilitator (Cdf) Tcdb:2.A.4.2.3, encoded by k141_11_12 or k141_17_66 or k141_85_47 or k141_86_74.